Galactose metabolism in an organism or community that the file does not name
Subsystem of unknown_taxon_SEED_model (freiburgermsu/CommScores), a genome-scale metabolic model of an organism or community that the file does not name. It holds 9 reactions and 22 genes.
The model file names no subsystems; reactions are grouped by the subsystem or pathway that their identifiers have in BiGG, VMH, KEGG or MetaCyc, so a group may be only a fragment of its pathway.

- NADP + Galactose ⇌ NADPH + H+ + D-Galactono-1,4-lactone in the cytosol. D-Galactose:NADP+ 1-oxidoreductase (EC 1.1.1.120, 1.1.1.48), encoded by PK_S18_assembly.RAST.CDS.5891 or PK_S18_assembly.RAST.CDS.5891_mRNA.
- NAD + Galactose ⇌ NADH + H+ + D-Galactono-1,4-lactone in the cytosol. D-Galactose:NAD+ 1-oxidoreductase (EC 1.1.1.48), encoded by PK_S18_assembly.RAST.CDS.5891 or PK_S18_assembly.RAST.CDS.5891_mRNA.
- UDP-glucose ⇌ UDP-galactose in the cytosol. UDPglucose 4-epimerase (EC 5.1.3.2), encoded by PK_S18_assembly.RAST.CDS.1358 or PK_S18_assembly.RAST.CDS.1358_mRNA or PK_S18_assembly.RAST.CDS.2854 or PK_S18_assembly.RAST.CDS.2854_mRNA or PK_S18_assembly.RAST.CDS.5024 or PK_S18_assembly.RAST.CDS.5024_mRNA or PK_S18_assembly.RAST.CDS.6121 or PK_S18_assembly.RAST.CDS.6121_mRNA.
- H2O + N-Acetyl-D-galactosamine 6-phosphate ⇌ Acetate + D-Galactosamine 6-phosphate in the cytosol. N-Acetyl-D-galactosamine 6-phosphate amidohydrolase (EC 3.5.1.25), encoded by PK_S18_assembly.RAST.CDS.2421 or PK_S18_assembly.RAST.CDS.2421_mRNA.
- Galactose ⇌ alpha-D-Galactose in the cytosol. D galactose 1 epimerase, encoded by PK_S18_assembly.RAST.CDS.3152 or PK_S18_assembly.RAST.CDS.3152_mRNA or PK_S18_assembly.RAST.CDS.4486 or PK_S18_assembly.RAST.CDS.4486_mRNA.
- H2O + O2 + Galactose → H2O2 + H+ + D-Galactonate in the cytosol. D-Galactose:oxygen 6-oxidoreductase (EC 1.1.3.9), encoded by unknown gene.
- D-Galactonate → H2O + 2-Dehydro-3-deoxy-D-galactonate in the cytosol. D-Galactonate hydro-lyase (EC 4.2.1.6), encoded by PK_S18_assembly.RAST.CDS.4081 or PK_S18_assembly.RAST.CDS.4081_mRNA.
- ATP + 2-Dehydro-3-deoxy-D-galactonate → ADP + H+ + 2-Dehydro-3-deoxy-D-galactonate 6-phosphate in the cytosol. ATP:2-dehydro-3-deoxy-galactonokinase (EC 2.7.1.178, 2.7.1.58), encoded by PK_S18_assembly.RAST.CDS.4079 or PK_S18_assembly.RAST.CDS.4079_mRNA.
- 2-Dehydro-3-deoxy-D-galactonate 6-phosphate ⇌ Pyruvate + Glyceraldehyde3-phosphate in the cytosol. 2 dehydro 3 deoxy D galactonate 6 phosphate D glyceraldehyde 3 phosphate lyase pyruvate forming (EC 4.1.2.21, 4.1.2.55), encoded by PK_S18_assembly.RAST.CDS.4080 or PK_S18_assembly.RAST.CDS.4080_mRNA.

Genes: PK_S18_assembly.RAST.CDS.5891, PK_S18_assembly.RAST.CDS.5891_mRNA, PK_S18_assembly.RAST.CDS.4081, PK_S18_assembly.RAST.CDS.4081_mRNA, PK_S18_assembly.RAST.CDS.1358, PK_S18_assembly.RAST.CDS.1358_mRNA, PK_S18_assembly.RAST.CDS.2854, PK_S18_assembly.RAST.CDS.2854_mRNA, PK_S18_assembly.RAST.CDS.5024, PK_S18_assembly.RAST.CDS.5024_mRNA, PK_S18_assembly.RAST.CDS.6121, PK_S18_assembly.RAST.CDS.6121_mRNA, PK_S18_assembly.RAST.CDS.4079, PK_S18_assembly.RAST.CDS.4079_mRNA, PK_S18_assembly.RAST.CDS.2421, PK_S18_assembly.RAST.CDS.2421_mRNA, PK_S18_assembly.RAST.CDS.4080, PK_S18_assembly.RAST.CDS.4080_mRNA, PK_S18_assembly.RAST.CDS.3152, PK_S18_assembly.RAST.CDS.3152_mRNA, PK_S18_assembly.RAST.CDS.4486, PK_S18_assembly.RAST.CDS.4486_mRNA